# Cardiolipin Biosynthesis CL(i-15:0/i-16:0/i-16:0/i-24:0) (PW604473)

Organism: Bos taurus
Category: Metabolic
Propagated by homology from PW466027

## Description
Cardiolipin (CL) is an important component of the inner mitochondrial membrane where it constitutes about 20% of the total lipid composition. It is essential for the optimal function of numerous enzymes that are involved in mitochondrial energy metabolism (Wikipedia). Cardiolipin biosynthesis occurs mainly in the mitochondria, but there also exists an alternative synthesis route for CDP-diacylglycerol that takes place in the endoplasmic reticulum. This second route may supplement this pathway. All membrane-localized enzymes are coloured dark green in the image. First, dihydroxyacetone phosphate (or glycerone phosphate) from glycolysis is used by the cytosolic enzyme glycerol-3-phosphate dehydrogenase [NAD(+)] to synthesize sn-glycerol 3-phosphate. Second, the mitochondrial outer membrane enzyme glycerol-3-phosphate acyltransferase esterifies an acyl-group to the sn-1 position of sn-glycerol 3-phosphate to form 1-acyl-sn-glycerol 3-phosphate (lysophosphatidic acid or LPA). Third, the enzyme 1-acyl-sn-glycerol-3-phosphate acyltransferase converts LPA into phosphatidic acid (PA or 1,2-diacyl-sn-glycerol 3-phosphate) by esterifying an acyl-group to the sn-2 position of the glycerol backbone. PA is then transferred to the inner mitochondrial membrane to continue cardiolipin synthesis. Fourth, magnesium-dependent phosphatidate cytidylyltransferase catalyzes the conversion of PA into CDP-diacylglycerol. Fifth, CDP-diacylglycerol--glycerol-3-phosphate 3-phosphatidyltransferase synthesizes phosphatidylglycerophosphate (PGP). Sixth, phosphatidylglycerophosphatase and protein-tyrosine phosphatase dephosphorylates PGP to form phosphatidylglycerol (PG). Last, cardiolipin synthase catalyzes the synthesis of cardiolipin by transferring a phosphatidyl group from a second CDP-diacylglycerol to PG. It requires a divalent metal cation cofactor.

## Reactions among these elements
1. Dihydroxyacetone phosphate + NADH => Glycerol 3-phosphate + NAD; enzyme: Glycerol-3-phosphate dehydrogenase [NAD(+)], cytoplasmic (GPD1)
2. Isopentadecanoyl-CoA + Glycerol 3-phosphate => Coenzyme A + LysoPA(i-15:0/0:0); enzyme: Glycerol-3-phosphate acyltransferase

## Proteins
Glycerol-3-phosphate dehydrogenase [NAD(+)], cytoplasmic (GPD1, Q5EA88); Phosphatidate cytidylyltransferase 2 (CDS2, A0JNC1); CDP-diacylglycerol--glycerol-3-phosphate 3-phosphatidyltransferase, mitochondrial (PGS1, Q2KJ28)

## Metabolites
CDP-DG(i-15:0/i-16:0); CDP-DG(i-16:0/i-24:0); Cytidine monophosphate; Cytidine triphosphate; Dihydroxyacetone phosphate; Glycerol 3-phosphate; Isohexadecanoyl-CoA; Isopentadecanoyl-CoA; LysoPA(i-15:0/0:0); NAD; NADH; PG(16:0/16:0)